One subsystem of AGORA2 Salmonella enterica subsp enterica serovar Hadar str 2011K 0112, a genome-scale metabolic model of Salmonella enterica subsp enterica serovar Hadar str 2011K 0112, version 2.01: 20 reactions and 31 genes.

1. 3-deoxy-D-arabino-heptulosonate 7-phosphate synthetase, EC 4.1.2.15
   D-Erythrose 4-phosphate + H2O + Phosphoenolpyruvate => 2-Dehydro-3-deoxy-D-arabino-heptonate 7-phosphate + phosphate  (cytosol)
   Genes: unknown gene and (B388_RS0118955 or B388_RS0108130 or B388_RS0112470) and unknown gene

2. 3-dehydroquinate synthase, EC 4.2.3.4
   2-Dehydro-3-deoxy-D-arabino-heptonate 7-phosphate => 3-Dehydroquinate + phosphate  (cytosol)
   Genes: WP_000439822.1 or B388_RS0121495

3. 3-dehydroquinate dehydratase, irreversible, EC 4.2.1.10
   3-Dehydroquinate => 3-Dehydroshikimate + H2O  (cytosol)
   Genes: B388_RS0108070

4. shikimate dehydrogenase, EC 1.1.1.25
   3-Dehydroshikimate + H+ + NADPH <=> NADP+ + Shikimate  (cytosol)
   Genes: B388_RS0121075 or B388_RS0108065 or WP_000166709.1 or B388_RS0120900 or WP_000451194.1 or WP_000383488.1

5. shikimate:NAD+ 3-oxidoreductase
   NAD+ + Shikimate <=> 3-Dehydroshikimate + H+ + NADH  (cytosol)
   Genes: WP_000383488.1

6. shikimate kinase, EC 2.7.1.71
   ATP + Shikimate => ADP + H+ + Shikimate 5-phosphate  (cytosol)
   Genes: 1212559.4.4370_1.peg or 1212559.4.767_3.peg

7. 3-phosphoshikimate 1-carboxyvinyltransferase, EC 2.5.1.19
   Phosphoenolpyruvate + Shikimate 5-phosphate <=> 5-O-(1-Carboxyvinyl)-3-phosphoshikimate + phosphate  (cytosol)
   Genes: 1212559.4.2333_6.peg

8. chorismate synthase, EC 4.2.3.5
   5-O-(1-Carboxyvinyl)-3-phosphoshikimate => chorismate + phosphate  (cytosol)
   Genes: 1212559.4.3104.peg

9. chorismate mutase, EC 5.4.99.5
   chorismate => Prephenate  (cytosol)
   Genes: 1212559.4.3860_10_23.peg or 1212559.4.3862_10_13.peg

10. L-arogenate aminotransferase
   L-Arogenate + 2-Oxoglutarate <=> L-glutamate + Prephenate  (cytosol)
   Genes: WP_000581214.1 or B388_RS0107070

11. Phenylalanine Transaminase, EC 2.6.1.1, 2.6.1.42, 2.6.1.5, 2.6.1.57, 2.6.1.58, 2.6.1.9
   2-Oxoglutarate + L-phenylalanine <=> L-glutamate + keto-phenylpyruvate  (cytosol)
   Genes: 1212559.4.2178_21.peg or 1212559.4.2313_21.peg or 1212559.4.2743_20.peg or 1212559.4.3795_21.peg or 1212559.4.4058_16.peg

12. L-arogenate:2-oxoglutarate aminotransferase, EC 2.6.1.57
   L-Arogenate + Oxaloacetate <=> L-aspartate + Prephenate  (cytosol)
   Genes: 1212559.4.2178_21.peg or 1212559.4.2313_21.peg or 1212559.4.2743_20.peg or 1212559.4.3795_21.peg or 1212559.4.4058_16.peg

13. prephenate dehydratase, EC 4.2.1.51
   H+ + Prephenate => CO2 + H2O + keto-phenylpyruvate  (cytosol)
   Genes: 1212559.4.3862_10_13.peg

14. L-quinate:NADP+ 3-oxidoreductase
   NADP+ + Quinate <=> 3-Dehydroquinate + H+ + NADPH  (cytosol)
   Genes: WP_000383488.1

15. Quinate:NAD+ 5-oxidoreductase
   NAD+ + Quinate <=> 3-Dehydroquinate + H+ + NADH  (cytosol)
   Genes: WP_000383488.1

16. 2-hydroxy-6-ketonona-2,4-dienedioic acid hydrolase, EC 3.7.1.-
   H2O + 2-Hydroxy-6-oxonona-2,4-diene-1,9-dioate => H+ + 2-Oxopent-4-enoate + Succinate  (cytosol)
   Genes: B388_RS0113360

17. 2-hydroxy-6-ketononotrienedioate hydrolase, EC 3.7.1.14
   H2O + 2-hydroxy-6-ketononatrienedioate => Fumarate + H+ + 2-Oxopent-4-enoate  (cytosol)
   Genes: B388_RS0113360

18. L-Phenylalanine Carboxy-Lyase, EC 4.1.1.28, 4.1.1.53
   H+ + L-phenylalanine => CO2 + 2-phenylethanamine  (cytosol)
   Genes: B388_RS0115545 or WP_001005548.1

19. Phenethylamine Oxidase, EC 1.4.3.21, 1.4.3.4, 1.4.3.6
   H2O + O2 + 2-phenylethanamine => Hydrogen peroxide + Ammonium + phenylacetaldehyde  (cytosol)
   Genes: WP_001094307.1

20. L-Phenylalanine ammonia-lyase
   L-phenylalanine <=> trans-Cinnamate + Ammonium  (cytosol)
   Genes: WP_001095242.1 or B388_RS0112315

Genes: 1212559.4.3860_10_23.peg, 1212559.4.3862_10_13.peg, 1212559.4.3104.peg, B388_RS0118955, B388_RS0108130, B388_RS0112470, WP_000439822.1, B388_RS0121495, B388_RS0108070, B388_RS0113360, WP_000581214.1, B388_RS0107070, 1212559.4.2178_21.peg, 1212559.4.2313_21.peg, 1212559.4.2743_20.peg, 1212559.4.3795_21.peg, 1212559.4.4058_16.peg, WP_001094307.1, B388_RS0115545, WP_001005548.1, 1212559.4.2333_6.peg, WP_001095242.1, B388_RS0112315, WP_000383488.1, B388_RS0121075, B388_RS0108065, WP_000166709.1, B388_RS0120900, WP_000451194.1, 1212559.4.4370_1.peg, 1212559.4.767_3.peg

Subsystem: Phenylalanine metabolism